CH8-bin.7 (IdunBurgos/Enrichment_cultures_GEM_analysis): Cofactor and Prosthetic Group Metabolism
Organism: an organism or community that the file does not name
11 reactions and 6 genes.
The model file names no subsystems; reactions are grouped by the subsystem or pathway that their identifiers have in BiGG, VMH, KEGG or MetaCyc, so a group may be only a fragment of its pathway.

- ATP + Dephospho-CoA -> ADP + CoA + H+ in the cytosol. Dephospho-CoA kinase, no gene assigned.
- ATP + GTP -> AMP + Guanosine 3'-diphosphate 5'-triphosphate + H+ in the cytosol. ATP:GTP 3'-diphosphotransferase (EC 2.7.6.5), encoded by gene1205.
- ATP + NAD+ -> ADP + NADP+ + H+ in the cytosol. NAD kinase, encoded by gene16.
- Nicotinate D-ribonucleoside + Phosphate <-> Nicotinate + Alpha-D-Ribose 1-phosphate + H+ in the cytosol. Nucleotide phosphatase, encoded by gene881.
- Phosphate + N Ribosylnicotinamide <-> Nicotinamide + Alpha-D-Ribose 1-phosphate + H+ in the cytosol. Purine-nucleoside phosphorylase, encoded by gene881.
- ATP + Riboflavin C17H20N4O6 -> ADP + FMN C17H19N4O9P + H+ in the cytosol. Riboflavin kinase, encoded by gene1357.
- ATP + FMN C17H19N4O9P + H+ -> FAD + Diphosphate in the cytosol. FMN adenylyltransferase, encoded by gene1357.
- 2 Superoxide anion + 2 H+ -> Hydrogen peroxide + O2 in the cytosol. Superoxide dismutase, encoded by gene1048.
- ATP + L-Cysteine + 1-deoxy-D-xylulose 5-phosphate + L-Tyrosine -> 4-Hydroxy-benzyl alcohol + 4-Methyl-5-(2-phosphoethyl)-thiazole + L-Alanine + AMP + CO2 + H2O + Diphosphate + H+ in the cytosol. Thiazole phosphate synthesis, encoded by gene974.
- ATP + Thiamin -> AMP + Thiamine diphosphate + H+ in the cytosol. Thiamine diphosphokinase, no gene assigned.
- ATP + CoA + O-Succinylbenzoate -> AMP + Diphosphate + O-Succinylbenzoyl-CoA in the cytosol. O-succinylbenzoate-CoA ligase, no gene assigned.

Genes: gene1357, gene1205, gene16, gene881, gene1048, gene974